# De Novo Triacylglycerol Biosynthesis TG(22:5(4Z,7Z,10Z,13Z,16Z)/16:1(9Z)/18:3(9Z,12Z,15Z)) (SMP0025493, PW026368)

Organism: Homo sapiens
Category: Metabolite Pathway / Metabolic

## Description
A triglyceride (TG, triacylglycerol, TAG, or triacylglyceride) is an ester derived from glycerol and three fatty acids. Triglycerides are the main constituents of body fat in humans and other animals, as well as vegetable fat. They are also present in the blood to enable the bidirectional transference of adipose fat and blood glucose from the liver, and are a major component of human skin oils. (Wikipedia) De novo biosynthesis of triglycerides is also known as the phosphatidic acid pathway, and it is mainly associated with the liver and adipose tissue. All membrane-localized enzymes are coloured dark green in the image. First, dihydroxyacetone phosphate (or glycerone phosphate) from glycolysis is used by the cytosolic enzyme glycerol-3-phosphate dehydrogenase [NAD(+)] to synthesize sn-glycerol 3-phosphate. Second, the mitochondrial outer membrane enzyme glycerol-3-phosphate acyltransferase esterifies an acyl-group to the sn-1 position of sn-glycerol 3-phosphate to form 1-acyl-sn-glycerol 3-phosphate (lysophosphatidic acid or LPA). The next three steps are localized to the endoplasmic reticulum membrane. The enzyme 1-acyl-sn-glycerol-3-phosphate acyltransferase converts LPA into phosphatidic acid (1,2-diacyl-sn-glycerol 3-phosphate) by esterifying an acyl-group to the sn-2 position of the glycerol backbone. Next, magnesium-dependent phosphatidate phosphatase catalyzes the conversion of phosphatidic acid into diacylglycerol. Last, the enzyme diacylglycerol O-acyltransferase synthesizes triacylglycerol from diacylglycerol and a fatty acyl-CoA.

## Reactions and transport
1. NADH + Dihydroxyacetone phosphate + Hydrogen Ion => NAD + Glycerol 3-phosphate; catalyst: Glycerol-3-phosphate dehydrogenase [NAD(+)], cytoplasmic (GPD1)
2. Osbondoyl-CoA + Glycerol 3-phosphate => Coenzyme A + LPA(22:5(4Z,7Z,10Z,13Z,16Z)/0:0); catalyst: Glycerol-3-phosphate acyltransferase 1, mitochondrial (GPAM)
3. LPA(22:5(4Z,7Z,10Z,13Z,16Z)/0:0) + Palmitoleyl-CoA => Coenzyme A + PA(22:5(4Z,7Z,10Z,13Z,16Z)/16:1(9Z)); catalyst: 1-acyl-sn-glycerol-3-phosphate acyltransferase alpha (AGPAT1)
4. Water + PA(22:5(4Z,7Z,10Z,13Z,16Z)/16:1(9Z)) => DG(22:5(4Z,7Z,10Z,13Z,16Z)/16:1(9Z)/0:0) + Phosphate; catalyst: Phosphatidate phosphatase LPIN1 (LPIN1)
5. alpha-Linolenoyl-CoA + DG(22:5(4Z,7Z,10Z,13Z,16Z)/16:1(9Z)/0:0) => Coenzyme A + TG(22:5(4Z,7Z,10Z,13Z,16Z)/16:1(9Z)/18:3(9Z,12Z,15Z)); catalyst: Diacylglycerol O-acyltransferase 1 (DGAT1)

## Linked pathways
Glycolysis via Dihydroxyacetone phosphate

## Proteins
Glycerol-3-phosphate acyltransferase 1, mitochondrial (GPAM, Q9HCL2); Glycerol-3-phosphate dehydrogenase [NAD(+)], cytoplasmic (GPD1, P21695); 1-acyl-sn-glycerol-3-phosphate acyltransferase alpha (AGPAT1, Q99943); Diacylglycerol O-acyltransferase 1 (DGAT1, O75907); Phosphatidate phosphatase LPIN1 (LPIN1, Q14693)

## Metabolites
Coenzyme A; DG(22:5(4Z,7Z,10Z,13Z,16Z)/16:1(9Z)/0:0); Dihydroxyacetone phosphate; Glycerol 3-phosphate; Hydrogen Ion; LPA(22:5(4Z,7Z,10Z,13Z,16Z)/0:0); NAD; NADH; Osbondoyl-CoA; PA(22:5(4Z,7Z,10Z,13Z,16Z)/16:1(9Z)); Palmitoleyl-CoA; Phosphate; TG(22:5(4Z,7Z,10Z,13Z,16Z)/16:1(9Z)/18:3(9Z,12Z,15Z)); Water; alpha-Linolenoyl-CoA

## References
PMID 18238778, PMID 21873652, PMID 16214399, PMID 8944226, PMID 24549054, PMID 7772607, PMID 14702039, PMID 17974005